One subsystem of SRR9220419.asm1 (Gibbons-Lab/2021_microbiome_course_data), a genome-scale metabolic model of an organism or community that the file does not name: 21 reactions and 19 genes.
The model file names no subsystems; reactions are grouped by the subsystem or pathway that their identifiers have in BiGG, VMH, KEGG or MetaCyc, so a group may be only a fragment of its pathway.

1. Amidase, EC 3.5.1.11, 3.5.1.4
   H2O + 2 Phenylacetamide → Ammonium + Phenylacetic acid  (cytosol)
   Genes: k141_41_75
   KEGG R02540; MetaNetX MNXR95813

2. 3-deoxy-D-arabino-heptulosonate 7-phosphate synthetase, EC 2.5.1.54
   D-Erythrose 4-phosphate + H2O + Phosphoenolpyruvate → 2-Dehydro-3-deoxy-D-arabino-heptonate 7-phosphate + Phosphate  (cytosol)
   Genes: k141_35_62 or k141_61_60
   Rhea 14717, 14718; KEGG R01826; MetaNetX MNXR97218

3. 3-dehydroquinate synthase, EC 4.2.3.4
   2-Dehydro-3-deoxy-D-arabino-heptonate 7-phosphate → 3-Dehydroquinate + Phosphate  (cytosol)
   Genes: k141_61_58
   Rhea 21968, 21969; KEGG R03083; MetaNetX MNXR97447

4. 3-dehydroquinate dehydratase, irreversible, EC 4.2.1.10
   3-Dehydroquinate → 3-Dehydroshikimate + H2O  (cytosol)
   Genes: k141_39_62 or k141_61_53 or k141_61_58
   Rhea 21096, 21097; KEGG R03084; MetaNetX MNXR97449

5. Shikimate dehydrogenase, EC 1.1.1.25, 1.1.1.282
   3-Dehydroshikimate + H+ + NADPH ⇌ NADP+ + Shikimate  (cytosol)
   Genes: k141_61_54 or k141_61_58
   Rhea 17737, 17738; KEGG R02413; MetaNetX MNXR104378

6. Shikimate kinase, EC 2.7.1.71
   ATP + Shikimate → ADP + H+ + Shikimate 5-phosphate  (cytosol)
   Genes: k141_38_80 or k141_61_58
   Rhea 13121, 13122; KEGG R02412; MetaNetX MNXR104379

7. 3-phosphoshikimate 1-carboxyvinyltransferase, EC 2.5.1.19
   Phosphoenolpyruvate + Shikimate 5-phosphate ⇌ 5-O-(1-Carboxyvinyl)-3-phosphoshikimate + Phosphate  (cytosol)
   Genes: k141_61_57 or k141_61_58 or k141_61_59
   Rhea 21256, 21257; KEGG R03460; MetaNetX MNXR103226

8. Chorismate synthase, EC 4.2.3.5
   5-O-(1-Carboxyvinyl)-3-phosphoshikimate → Chorismate + Phosphate  (cytosol)
   Genes: k141_61_56
   Rhea 21020, 21021; KEGG R01714; MetaNetX MNXR96709

9. Chorismate mutase, EC 5.4.99.5
   Chorismate → Prephenate  (cytosol)
   Genes: k141_61_55 or k141_61_60
   Rhea 13897, 13898; KEGG R01715; MetaNetX MNXR96708

10. Prephenate dehydrogenase, EC 1.3.1.12
   NAD+ + Prephenate → 3-(4-Hydroxyphenyl)pyruvate + CO2 + NADH  (cytosol)
   Genes: k141_61_59
   Rhea 13869, 13870; KEGG R01728; MetaNetX MNXR103121

11. Tyrosine transaminase, EC 2.6.1.1, 2.6.1.5, 2.6.1.57, 2.6.1.9
   2-Oxoglutarate + L-Tyrosine ⇌ 3-(4-Hydroxyphenyl)pyruvate + L-Glutamate  (cytosol)
   Genes: k141_17_20 or k141_20_5 or k141_20_7 or k141_35_205 or k141_38_44 or k141_47_1 or k141_50_96
   Rhea 15093, 15094; KEGG R00734; MetaNetX MNXR105000

12. Tyrosine transaminase  irreversible, EC 2.6.1.1, 2.6.1.5, 2.6.1.57, 2.6.1.9
   3-(4-Hydroxyphenyl)pyruvate + L-Glutamate → 2-Oxoglutarate + L-Tyrosine  (cytosol)
   Genes: k141_35_205
   Rhea 15093, 15094; KEGG R00734; MetaNetX MNXR105000

13. Phenylalanine transaminase, EC 2.6.1.1, 2.6.1.5, 2.6.1.57, 2.6.1.9
   2-Oxoglutarate + L-Phenylalanine ⇌ L-Glutamate + Phenylpyruvate  (cytosol)
   Genes: k141_17_20 or k141_20_5 or k141_20_7 or k141_35_205 or k141_38_44 or k141_47_1 or k141_50_96
   Rhea 25152, 25153; KEGG R00694; MetaNetX MNXR126234

14. Prephenate dehydrogenase  NADP, EC 1.3.1.13
   NADP+ + Prephenate → 3-(4-Hydroxyphenyl)pyruvate + CO2 + NADPH  (cytosol)
   Genes: k141_61_59
   Rhea 21640, 21641; KEGG R01730; MetaNetX MNXR103122

15. Prephenate dehydratase, EC 4.2.1.51, 4.2.1.91
   H+ + Prephenate → CO2 + H2O + Phenylpyruvate  (cytosol)
   Genes: k141_61_55
   Rhea 21648, 21649; KEGG R01373; MetaNetX MNXR126086

16. Indole 3 pyruvate decarboxylase, EC 4.1.1.43, 4.1.1.74
   H+ + Indolepyruvate ⇌ CO2 + Indole 3 acetaldehyde  (cytosol)
   Rhea 18017, 18018; KEGG R01974; MetaNetX MNXR100837

17. Tryptophanase (L-tryptophan), EC 4.1.99.1
   H2O + L-Tryptophan ⇌ Indole + Ammonium + Pyruvate  (cytosol)
   Rhea 19553, 19554; KEGG R00673; MetaNetX MNXR104941

18. Anthranilate phosphoribosyltransferase, EC 2.4.2.18
   Anthranilate + 5-Phospho-alpha-D-ribose 1-diphosphate → Diphosphate + N-(5-Phospho-D-ribosyl)anthranilate  (cytosol)
   Rhea 11768, 11769; KEGG R01073; MetaNetX MNXR95842

19. Phosphoribosylanthranilate isomerase (irreversible), EC 5.3.1.24
   N-(5-Phospho-D-ribosyl)anthranilate → 1-(2-Carboxyphenylamino)-1-deoxy-D-ribulose 5-phosphate  (cytosol)
   Rhea 21540, 21541; KEGG R03509; MetaNetX MNXR103156

20. Indole-3-glycerol-phosphate synthase, EC 4.1.1.48
   1-(2-Carboxyphenylamino)-1-deoxy-D-ribulose 5-phosphate + H+ → C'-(3-Indolyl)-glycerol 3-phosphate + CO2 + H2O  (cytosol)
   Rhea 23476, 23477; KEGG R03508; MetaNetX MNXR100814

21. Tryptophan synthase (indoleglycerol phosphate), EC 4.1.2.8, 4.2.1.20
   C'-(3-Indolyl)-glycerol 3-phosphate → Glyceraldehyde 3-phosphate + Indole  (cytosol)
   Rhea 14081, 14082; KEGG R02340; MetaNetX MNXR99889

Genes: k141_41_75, k141_61_55, k141_61_60, k141_61_56, k141_35_62, k141_61_58, k141_39_62, k141_61_53, k141_17_20, k141_20_5, k141_20_7, k141_35_205, k141_38_44, k141_47_1, k141_50_96, k141_61_59, k141_61_57, k141_61_54, k141_38_80

Subsystem: Tyrosine, Tryptophan, and Phenylalanine Metabolism